A KEGG organism pathway
Organism: Streptomyces sp. HP-A2021 (Prokaryotes > Bacteria > Actinomycetota > Streptomyces)
The steps and any description are KEGG's general ones. This genome's genes are matched to them by orthology.
Only part of this genome's gene assignments is listed here.

Genes:
ribA (MQE23_07905): GTP cyclohydrolase II [K01497; EC 3.5.4.25]
MQE23_01605: AMP-dependent synthetase/ligase [K01897; EC 6.2.1.3]
secE (MQE23_18210): preprotein translocase subunit SecE [K03073]
secG (MQE23_33540): preprotein translocase subunit SecG [K03075]
secY (MQE23_17895): preprotein translocase subunit SecY [K03076]
ftsY (MQE23_13270): fused signal recognition particle receptor [K03110]
yajC (MQE23_36075): preprotein translocase subunit YajC [K03210]
yidC (MQE23_22480): YidC/Oxa1 family membrane protein insertase [K03217]

This pathway is Quorum sensing - Streptomyces sp. HP-A2021.
KEGG pathway sthp02024
Class: Cellular Processes > Cellular community - prokaryotes
